Cardiolipin Biosynthesis CL(16:1(9Z)/16:0/16:1(9Z)/22:6(4Z,7Z,10Z,13Z,16Z,19Z)) (SMP0027499, PW028376)

Organism: Homo sapiens
Category: Metabolite Pathway / Metabolic

Summary
Cardiolipin (CL) is an important component of the inner mitochondrial membrane where it constitutes about 20% of the total lipid composition. It is essential for the optimal function of numerous enzymes that are involved in mitochondrial energy metabolism. (Wikipedia) Cardiolipin biosynthesis occurs mainly in the mitochondria, but there also exists an alternative synthesis route for CDP-diacylglycerol that takes place in the endoplasmic reticulum. This second route may supplement this pathway. All membrane-localized enzymes are coloured dark green in the image. First, dihydroxyacetone phosphate (or glycerone phosphate) from glycolysis is used by the cytosolic enzyme glycerol-3-phosphate dehydrogenase [NAD(+)] to synthesize sn-glycerol 3-phosphate. Second, the mitochondrial outer membrane enzyme glycerol-3-phosphate acyltransferase esterifies an acyl-group to the sn-1 position of sn-glycerol 3-phosphate to form 1-acyl-sn-glycerol 3-phosphate (lysophosphatidic acid or LPA). Third, the enzyme 1-acyl-sn-glycerol-3-phosphate acyltransferase converts LPA into phosphatidic acid (PA or 1,2-diacyl-sn-glycerol 3-phosphate) by esterifying an acyl-group to the sn-2 position of the glycerol backbone. PA is then transferred to the inner mitochondrial membrane to continue cardiolipin synthesis. Fourth, magnesium-dependent phosphatidate cytidylyltransferase catalyzes the conversion of PA into CDP-diacylglycerol. Fifth, CDP-diacylglycerol--glycerol-3-phosphate 3-phosphatidyltransferase synthesizes phosphatidylglycerophosphate (PGP). Sixth, phosphatidylglycerophosphatase and protein-tyrosine phosphatase dephosphorylates PGP to form phosphatidylglycerol (PG). Last, cardiolipin synthase catalyzes the synthesis of cardiolipin by transferring a phosphatidyl group from a second CDP-diacylglycerol to PG. It requires a divalent metal cation cofactor.

Reactions and transport
1. NADH + Dihydroxyacetone phosphate + Hydrogen Ion => NAD + Glycerol 3-phosphate; enzyme: Glycerol-3-phosphate dehydrogenase [NAD(+)], cytoplasmic (GPD1)
2. Palmitoleyl-CoA + Glycerol 3-phosphate => Coenzyme A + LPA(16:1(9Z)/0:0); enzyme: Glycerol-3-phosphate acyltransferase 1, mitochondrial (GPAM)
3. LPA(16:1(9Z)/0:0) + Palmityl-CoA => Coenzyme A + PA(16:1(9Z)/16:0); enzyme: 1-acyl-sn-glycerol-3-phosphate acyltransferase epsilon (AGPAT5)
4. Cytidine triphosphate + PA(16:1(9Z)/16:0) => CDP-DG(16:1(9Z)/16:0) + Pyrophosphate; enzyme: Phosphatidate cytidylyltransferase 2 (CDS2); EC 2.7.7.41
5. CDP-DG(16:1(9Z)/16:0) + Glycerol 3-phosphate => Cytidine monophosphate + PGP(16:1(9Z)/16:0); enzyme: CDP-diacylglycerol--glycerol-3-phosphate 3-phosphatidyltransferase, mitochondrial (PGS1); EC 2.7.8.5
6. PGP(16:1(9Z)/16:0) + Water => PG(16:1(9Z)/16:0) + Phosphate; enzyme: Phosphatidylglycerophosphatase and protein-tyrosine phosphatase 1 (PTPMT1)
7. CDP-DG(16:1(9Z)/22:6(4Z,7Z,10Z,13Z,16Z,19Z)) + PG(16:1(9Z)/16:0) => Cytidine monophosphate + CL(16:1(9Z)/16:0/16:1(9Z)/22:6(4Z,7Z,10Z,13Z,16Z,19Z)); enzyme: Cardiolipin synthase (CRLS1)

Linked pathways
Glycolysis via Dihydroxyacetone phosphate

Proteins
Phosphatidate cytidylyltransferase 2 (CDS2, O95674); Cardiolipin synthase (CRLS1, Q9UJA2); CDP-diacylglycerol--glycerol-3-phosphate 3-phosphatidyltransferase, mitochondrial (PGS1, Q32NB8); Glycerol-3-phosphate acyltransferase 1, mitochondrial (GPAM, Q9HCL2); Glycerol-3-phosphate dehydrogenase [NAD(+)], cytoplasmic (GPD1, P21695); Phosphatidylglycerophosphatase and protein-tyrosine phosphatase 1 (PTPMT1, Q8WUK0); 1-acyl-sn-glycerol-3-phosphate acyltransferase epsilon (AGPAT5, Q9NUQ2)

Metabolites
CDP-DG(16:1(9Z)/16:0); CDP-DG(16:1(9Z)/22:6(4Z,7Z,10Z,13Z,16Z,19Z)); CL(16:1(9Z)/16:0/16:1(9Z)/22:6(4Z,7Z,10Z,13Z,16Z,19Z)); Coenzyme A; Cytidine monophosphate; Cytidine triphosphate; Dihydroxyacetone phosphate; Glycerol 3-phosphate; Hydrogen Ion; LPA(16:1(9Z)/0:0); NAD; NADH; PA(16:1(9Z)/16:0); PG(16:1(9Z)/16:0); PGP(16:1(9Z)/16:0); Palmitoleyl-CoA; Palmityl-CoA; Phosphate; Pyrophosphate; Water

References
PMID 16678169, PMID 21173190, PMID 22409430, PMID 18238778, PMID 16460752, PMID 24549054, PMID 7772607, PMID 14702039, PMID 17974005